A KEGG organism pathway
Organism: Sphingorhabdus sp. SMR4y (Prokaryotes > Bacteria > Alphaproteobacteria > Sphingorhabdus)
Genes are placed on KEGG's reference pathway by orthology. The organism may not use every step.

Reaction sequence 1:
1. 5-Phospho-alpha-D-ribose 1-diphosphate <=> 1-(5-Phospho-D-ribosyl)-ATP. 1-(5-Phospho-D-ribosyl)-ATP + Diphosphate <=> ATP + 5-Phospho-alpha-D-ribose 1-diphosphate (R01071, EC 2.4.2.17). Catalysed by ATP phosphoribosyltransferase: hisG (SPHFLASMR4Y_00030); ATP phosphoribosyltransferase regulatory subunit: hisZ (SPHFLASMR4Y_02064).
2. 1-(5-Phospho-D-ribosyl)-ATP => Phosphoribosyl-AMP. 1-(5-Phospho-D-ribosyl)-ATP + H2O <=> Phosphoribosyl-AMP + Diphosphate (R04035, EC 3.6.1.31). Catalysed by phosphoribosyl-ATP pyrophosphohydrolase: hisE (SPHFLASMR4Y_03091).
3. Phosphoribosyl-AMP => 5-(5-Phospho-D-ribosylaminoformimino)-1-(5-phosphoribosyl)-imidazole-4-carboxamide. Phosphoribosyl-AMP + H2O <=> 5-(5-Phospho-D-ribosylaminoformimino)-1-(5-phosphoribosyl)-imidazole-4-carboxamide (R04037, EC 3.5.4.19). Catalysed by phosphoribosyl-AMP cyclohydrolase: hisI (SPHFLASMR4Y_01228).
4. 5-(5-Phospho-D-ribosylaminoformimino)-1-(5-phosphoribosyl)-imidazole-4-carboxamide <=> N-(5'-Phospho-D-1'-ribulosylformimino)-5-amino-1-(5''-phospho-D-ribosyl)-4-imidazolecarboxamide (R04640, EC 5.3.1.16). Catalysed by phosphoribosylformimino-5-aminoimidazole carboxamide ribotide isomerase: hisA (SPHFLASMR4Y_03088).
5. N-(5'-Phospho-D-1'-ribulosylformimino)-5-amino-1-(5''-phospho-D-ribosyl)-4-imidazolecarboxamide => D-erythro-1-(Imidazol-4-yl)glycerol 3-phosphate. N-(5'-Phospho-D-1'-ribulosylformimino)-5-amino-1-(5''-phospho-D-ribosyl)-4-imidazolecarboxamide + L-Glutamine <=> D-erythro-1-(Imidazol-4-yl)glycerol 3-phosphate + 1-(5'-Phosphoribosyl)-5-amino-4-imidazolecarboxamide + L-Glutamate (R04558, EC 4.3.2.10). Catalysed by imidazole glycerol-phosphate synthase subunit HisF: hisF (SPHFLASMR4Y_03089); imidazole glycerol-phosphate synthase subunit HisH: hisH (SPHFLASMR4Y_03087).
6. D-erythro-1-(Imidazol-4-yl)glycerol 3-phosphate => 3-(Imidazol-4-yl)-2-oxopropyl phosphate. D-erythro-1-(Imidazol-4-yl)glycerol 3-phosphate <=> 3-(Imidazol-4-yl)-2-oxopropyl phosphate + H2O (R03457, EC 4.2.1.19). Catalysed by imidazoleglycerol-phosphate dehydratase: hisB (SPHFLASMR4Y_03086).
7. 3-(Imidazol-4-yl)-2-oxopropyl phosphate <=> L-Histidinol phosphate. L-Histidinol phosphate + 2-Oxoglutarate <=> 3-(Imidazol-4-yl)-2-oxopropyl phosphate + L-Glutamate (R03243, EC 2.6.1.9). Catalysed by histidinol-phosphate aminotransferase: pat (SPHFLASMR4Y_02397).
8. L-Histidinol phosphate => L-Histidinol. L-Histidinol phosphate + H2O <=> L-Histidinol + Orthophosphate (R03013, EC 3.1.3.15). Catalysed by histidinol-phosphatase: hisN (SPHFLASMR4Y_02407).
9. L-Histidinol => L-Histidinal. L-Histidinol + NAD+ <=> L-Histidinal + NADH + H+ (R03012, EC 1.1.1.23). Catalysed by histidinol dehydrogenase: hisD (SPHFLASMR4Y_00031).
10. L-Histidinal => L-Histidine. L-Histidinal + H2O + NAD+ <=> L-Histidine + NADH + H+ (R01163, EC 1.1.1.23). Catalysed by histidinol dehydrogenase: hisD.

Further reactions:
  L-Glutamate + L-Cysteine => gamma-L-Glutamyl-L-cysteine. ATP + L-Glutamate + L-Cysteine <=> ADP + Orthophosphate + gamma-L-Glutamyl-L-cysteine (R00894, EC 6.3.2.2). Catalysed by glutamate---cysteine ligase: egtA (SPHFLASMR4Y_02806).
  L-Histidine => Hercynine. L-Histidine + 3 S-Adenosyl-L-methionine + H+ <=> Hercynine + 3 S-Adenosyl-L-homocysteine (R01169, EC 2.1.1.44). Catalysed by L-histidine Nalpha-methyltransferase: egtD (SPHFLASMR4Y_01850).
  Imidazole-4-acetaldehyde => Imidazole-4-acetate. Imidazole-4-acetaldehyde + NAD+ + H2O <=> Imidazole-4-acetate + NADH + H+ (R04065, EC 1.2.1.3). Catalysed by aldehyde dehydrogenase (NAD+): gabD (SPHFLASMR4Y_01889).
  N-Methylhistamine => Methylimidazole acetaldehyde. N-Methylhistamine + H2O + Oxygen <=> Methylimidazole acetaldehyde + Ammonia + Hydrogen peroxide (R04674, EC 1.4.3.4). Catalysed by monoamine oxidase: puo (SPHFLASMR4Y_02624).

Name of this pathway: Histidine metabolism - Sphingorhabdus sp. SMR4y
KEGG pathway sfla00340
Class: Metabolism > Amino acid metabolism

Modules complete in this genome:
  Histidine biosynthesis, PRPP => histidine (M00026)
